One subsystem of Sbicolor_v3.1.1_model (samseaver/Biochem_Informed_Mechanistic_Gradient_Opt), a genome-scale metabolic model of an organism or community that the file does not name: 13 reactions and 14 genes.
The model file names no subsystems; reactions are grouped by the subsystem or pathway that their identifiers have in BiGG, VMH, KEGG or MetaCyc, so a group may be only a fragment of its pathway.

- NAD + 2 L-Glutamate → NADH + 2-Oxoglutarate + L-Glutamine + H+ in the stroma. L-glutamate:NAD+ oxidoreductase (transaminating) (EC 1.4.1.14), encoded by Sobic.003G258800 or Sobic.009G225700.
- 2-Oxoglutarate + L-Alanine → Pyruvate + L-Glutamate in the stroma. L-Alanine:2-oxoglutarate aminotransferase (EC 2.6.1.2), encoded by Sobic.001G260800 or Sobic.002G006600 or Sobic.002G211300.
- Pyruvate + L-Glutamate → 2-Oxoglutarate + L-Alanine in the stroma. L-Alanine:2-oxoglutarate aminotransferase (EC 2.6.1.2), encoded by Sobic.001G260800 or Sobic.002G006600 or Sobic.002G211300.
- 2-Oxoglutarate + L-Aspartate → L-Glutamate + Oxaloacetate in the stroma. L-Aspartate:2-oxoglutarate aminotransferase (EC 2.6.1.1), encoded by Sobic.009G149400 or Sobic.003G370800 or Sobic.004G331700.
- ATP + NH3 + L-Glutamate → ADP + Phosphate + L-Glutamine + H+ in the stroma. L-Glutamate:ammonia ligase (ADP-forming) (EC 6.3.1.2), encoded by Sobic.006G249400.
- H2O + ATP + L-Aspartate + L-Glutamine → PPi + AMP + L-Glutamate + 2 H+ + L-Asparagine in the stroma. L-aspartate:L-glutamine amido-ligase (AMP-forming) (EC 6.3.5.4), encoded by Sobic.010G110000 or Sobic.005G003200.
- L-Glutamate + Oxaloacetate → 2-Oxoglutarate + L-Aspartate in the stroma. L-Aspartate:2-oxoglutarate aminotransferase (EC 2.6.1.1), encoded by Sobic.009G149400 or Sobic.003G370800 or Sobic.004G331700.
- NADH + 2-Oxoglutarate + L-Glutamine + H+ → NAD + 2 L-Glutamate in the stroma. L-glutamate:NAD+ oxidoreductase (transaminating) (EC 1.4.1.14), encoded by Sobic.003G258800 or Sobic.009G225700.
- ATP + L-Aspartate + Citrulline → PPi + AMP + 2 H+ + L-Argininosuccinate in the stroma. L-Citrulline:L-aspartate ligase (AMP-forming) (EC 6.3.4.5), encoded by Sobic.008G083400.
- L-Argininosuccinate → L-Arginine + Fumarate in the stroma. N-(L-Argininosuccinate) arginie-lyase (EC 4.3.2.1), encoded by Sobic.001G397000.
- L-Arginine + Fumarate → L-Argininosuccinate in the stroma. N-(L-Argininosuccinate) arginie-lyase (EC 4.3.2.1), encoded by Sobic.001G397000.
- L-Alanine + Glyoxalate → Pyruvate + Glycine in the stroma. L-Alanine:glyoxylate aminotransferase (EC 2.6.1.44), encoded by Sobic.007G213700 or Sobic.002G006600.
- Pyruvate + Glycine → L-Alanine + Glyoxalate in the stroma. L-Alanine:glyoxylate aminotransferase (EC 2.6.1.44), encoded by Sobic.007G213700 or Sobic.002G006600.

Subsystem: Alanine, aspartate and glutamate metabolism